AGORA2 Salmonella enterica subsp enterica serovar Newport str CVM 21550: Heme synthesis
Organism: Salmonella enterica subsp enterica serovar Newport str CVM 21550
9 reactions and 10 genes.

1. Ferrochelatase, Cytosol (FCLTc)
   Fe2+ + Protoporphyrin => 2 H+ + Protoheme  (cytosol)
   Genes: SEEN550_RS17405
   MetaNetX MNXR70157

2. Heme O synthase (HEMEOS), EC 2.5.1.-
   Farnesyl diphosphate + H2O + Protoheme => Heme O + Diphosphate  (cytosol)
   Genes: SEEN550_RS17680
   MetaNetX MNXR83103

3. glutamate-1-semialdehyde aminotransferase (G1SAT), EC 5.4.3.8
   L-Glutamate 1-semialdehyde <=> 5-Amino-4-oxopentanoate  (cytosol)
   Genes: SEEN550_RS18970
   MetaNetX MNXR2422

4. Porphobilinogen Synthase (PPBNGS), EC 4.2.1.24
   2 5-Amino-4-oxopentanoate => 2 H2O + H+ + Porphobilinogen  (cytosol)
   Genes: SEEN550_RS18035
   Rhea 24067; KEGG R00036; MetaNetX MNXR103095

5. Hydroxymethylbilane Synthase (HMBS), EC 2.5.1.61, 4.3.1.8
   H2O + 4 Porphobilinogen => Hydroxymethylbilane + 4 Ammonium  (cytosol)
   Genes: SEEN550_RS23685
   Rhea 13188; KEGG R00084; MetaNetX MNXR100658

6. Uroporphyrinogen-Iii Synthase (UPP3S), EC 4.2.1.75
   Hydroxymethylbilane => H2O + Uroporphyrinogen III  (cytosol)
   Genes: (SEEN550_RS23690 or WP_000025490.1) or SEEN550_RS18045
   KEGG R03165; MetaNetX MNXR105139

7. Uroporphyrinogen Decarboxylase (Uroporphyrinogen Iii) (UPPDC1), EC 4.1.1.37
   4 H+ + Uroporphyrinogen III => 4 CO2 + Coproporphyrinogen III  (cytosol)
   Genes: SEEN550_RS22320
   KEGG R03197; MetaNetX MNXR105140

8. Coproporphyrinogen Oxidase (O2 Required) (CPPPGO), EC 1.3.3.3
   Coproporphyrinogen III + 2 H+ + O2 => 2 CO2 + 2 H2O + Protoporphyrinogen IX  (cytosol)
   Genes: SEEN550_RS06715
   Rhea 18260; KEGG R03220; MetaNetX MNXR96880

9. uroporphyrinogen decarboxylase (uroporphyrinogen I) (UPPDC2b), EC 4.1.1.37
   UroporphyrinogenI + 4 H+ => 4 CO2 + Coproporphyrinogen I  (cytosol)
   Genes: SEEN550_RS22320
   MetaNetX MNXR5289